A KEGG organism pathway
Organism: Francisella philomiragia O#319-029 (Prokaryotes > Bacteria > other Gammaproteobacteria > Francisella)
Derived from the reference map by orthology, which does not show that the pathway is active here.

Interactions and regulation (reference wiring, genes placed by orthology):
  Key: -> activation, -| inhibition, => induced expression, =| repressed expression, --- binding, -+- dissociation, ..> indirect effect, -/- lost interaction, ... state change.
  L-Noradrenaline/L-Adrenaline -> BF30_1235 [qseC]
  BF30_1235 [qseC] -> BF30_1456 [qseB] (phosphorylation)
  Potassium cation -> BF30_1115 [kdpD]
  BF30_1115 [kdpD] -> BF30_1117 [kdpE] (phosphorylation)
  BF30_1117 [kdpE] => kdpA; kdpB; BF30_1114 [kdpC]
  L-Noradrenaline/L-Adrenaline is linked to BF30_1235 [qseC] (relation type not given)
  CAI-1 is linked to BF30_1007 [cqsS] (relation type not given)

Genes:
  BF30_1709: PAP2 superfamily protein [K09474; EC 3.1.3.2]
  BF30_1235: his Kinase A domain protein [K07645; EC 2.7.13.3]
  BF30_1456: hypothetical protein [K07666]
  BF30_1115: universal stress family protein [K07646; EC 2.7.13.3]
  BF30_1117: hypothetical protein [K07667]
  kdpA (BF30_1112): K+-transporting ATPase, A subunit [K01546]
  kdpB (BF30_1113): K+-transporting ATPase, B subunit [K01547; EC 7.2.2.6]
  BF30_1114: K+-transporting ATPase, c chain family protein [K01548]
  dnaA (BF30_1061): chromosomal replication initiator protein DnaA [K02313]
  BF30_1908: D-alanyl-D-alanine carboxypeptidase family protein [K07260; EC 3.4.17.14]
  BF30_586: putative NAD-dependent malic enzyme 2 [K00027; EC 1.1.1.38]
  uhpT (BF30_1110): hexose phosphate transport protein [K07784]
  gln1 (BF30_855): glutamine synthetase [K01915; EC 6.3.1.2]
  dctA (BF30_367): aerobic C4-dicarboxylate transport protein [K11103]
  BF30_1: hypothetical protein [K02650]
  BF30_614: type IV pilin [K02650]
  BF30_134: hypothetical protein [K02650]
  BF30_615: hypothetical protein [K02650]
  BF30_1007: histidine kinase-, DNA gyrase B-, and HSP90-like ATPase family protein [K10916; EC 2.7.13.3, 3.1.3.-]
  glsA (BF30_856): glutaminase A [K01425; EC 3.5.1.2]
  BF30_835: bacterial Cytochrome Ubiquinol Oxidase family protein [K00425; EC 7.1.1.7]
  BF30_1234: bacterial Cytochrome Ubiquinol Oxidase family protein [K00425; EC 7.1.1.7]
  cydB (BF30_836): cytochrome d ubiquinol oxidase, subunit II [K00426; EC 7.1.1.7]
  BF30_1233: cytochrome oxidase subunit II family protein [K00426; EC 7.1.1.7]
  BF30_1128: outer membrane efflux family protein [K12340]
  yfkJ (BF30_1816): low molecular weight protein-tyrosine-phosphatase yfkJ [K25307; EC 3.1.3.48]

This pathway is Two-component system - Francisella philomiragia O#319-029.
KEGG pathway fpi02020
Class: Environmental Information Processing > Signal transduction

Two-component signal transduction systems enable bacteria to sense, respond, and adapt to changes in their environment or in their intracellular state. Each two-component system consists of a sensor protein-histidine kinase (HK) and a response regulator (RR). In the prototypical two-component pathway, the sensor HK phosphorylates its own conserved His residue in response to a signal(s) in the environment. Subsequently, the phosphoryl group of HK is transferred onto a specific Asp residue on the RR. The activated RR can then effect changes in cellular physiology, often by regulating gene expression. Two-component pathways thus often enable cells to sense and respond to stimuli by inducing changes in transcription.
